Cardiolipin Biosynthesis CL(a-13:0/i-13:0/i-24:0/a-15:0) (SMP0045883, PW046789)

Organism: Homo sapiens
Category: Metabolite Pathway / Disease

Description:
Cardiolipin (CL) is an important component of the inner mitochondrial membrane where it constitutes about 20% of the total lipid composition. It is essential for the optimal function of numerous enzymes that are involved in mitochondrial energy metabolism. (Wikipedia) Cardiolipin biosynthesis occurs mainly in the mitochondria, but there also exists an alternative synthesis route for CDP-diacylglycerol that takes place in the endoplasmic reticulum. This second route may supplement this pathway. All membrane-localized enzymes are coloured dark green in the image. First, dihydroxyacetone phosphate (or glycerone phosphate) from glycolysis is used by the cytosolic enzyme glycerol-3-phosphate dehydrogenase [NAD(+)] to synthesize sn-glycerol 3-phosphate. Second, the mitochondrial outer membrane enzyme glycerol-3-phosphate acyltransferase esterifies an acyl-group to the sn-1 position of sn-glycerol 3-phosphate to form 1-acyl-sn-glycerol 3-phosphate (lysophosphatidic acid or LPA). Third, the enzyme 1-acyl-sn-glycerol-3-phosphate acyltransferase converts LPA into phosphatidic acid (PA or 1,2-diacyl-sn-glycerol 3-phosphate) by esterifying an acyl-group to the sn-2 position of the glycerol backbone. PA is then transferred to the inner mitochondrial membrane to continue cardiolipin synthesis. Fourth, magnesium-dependent phosphatidate cytidylyltransferase catalyzes the conversion of PA into CDP-diacylglycerol. Fifth, CDP-diacylglycerol--glycerol-3-phosphate 3-phosphatidyltransferase synthesizes phosphatidylglycerophosphate (PGP). Sixth, phosphatidylglycerophosphatase and protein-tyrosine phosphatase dephosphorylates PGP to form phosphatidylglycerol (PG). Last, cardiolipin synthase catalyzes the synthesis of cardiolipin by transferring a phosphatidyl group from a second CDP-diacylglycerol to PG. It requires a divalent metal cation cofactor. Newly synthesized cardiolipins undergo remodeling, a process carried out by the enzyme tafazzin. A mutated tafazzin gene disrupts this post-synthetic remodeling and causes Barth syndrome (BTHS), an X-linked human disease (PMID: 16973164). BTHS patients seem to lack acyl specificity and consequently, many potential cardiolipin species can exist (PMID: 16226238).

Proteins:
Phosphatidate cytidylyltransferase 2 (CDS2, O95674); Cardiolipin synthase (CRLS1, Q9UJA2); CDP-diacylglycerol--glycerol-3-phosphate 3-phosphatidyltransferase, mitochondrial (PGS1, Q32NB8); Glycerol-3-phosphate acyltransferase 1, mitochondrial (GPAM, Q9HCL2); Glycerol-3-phosphate dehydrogenase [NAD(+)], cytoplasmic (GPD1, P21695); Phosphatidylglycerophosphatase and protein-tyrosine phosphatase 1 (PTPMT1, Q8WUK0); 1-acyl-sn-glycerol-3-phosphate acyltransferase epsilon (AGPAT5, Q9NUQ2)

Metabolites:
Anteisotridecanoyl-CoA; CDP-DG(a-13:0/i-13:0); CDP-DG(i-24:0/a-15:0); CL(a-13:0/i-13:0/i-24:0/a-15:0); Coenzyme A; Cytidine monophosphate; Cytidine triphosphate; Dihydroxyacetone phosphate; Glycerol 3-phosphate; Hydrogen Ion; Isotridecanoyl-CoA; LPA(a-13:0/0:0); NAD; NADH; PA(a-13:0/i-13:0); PG(a-13:0/i-13:0); PGP(a-13:0/i-13:0); Phosphate; Pyrophosphate; Water

Reactions and transport:
1. NADH + Dihydroxyacetone phosphate + Hydrogen Ion => NAD + Glycerol 3-phosphate; enzyme: Glycerol-3-phosphate dehydrogenase [NAD(+)], cytoplasmic (GPD1)
2. Anteisotridecanoyl-CoA + Glycerol 3-phosphate => Coenzyme A + LPA(a-13:0/0:0); enzyme: Glycerol-3-phosphate acyltransferase 1, mitochondrial (GPAM)
3. LPA(a-13:0/0:0) + Isotridecanoyl-CoA => Coenzyme A + PA(a-13:0/i-13:0); enzyme: 1-acyl-sn-glycerol-3-phosphate acyltransferase epsilon (AGPAT5)
4. Cytidine triphosphate + PA(a-13:0/i-13:0) => CDP-DG(a-13:0/i-13:0) + Pyrophosphate; enzyme: Phosphatidate cytidylyltransferase 2 (CDS2); EC 2.7.7.41
5. CDP-DG(a-13:0/i-13:0) + Glycerol 3-phosphate => Cytidine monophosphate + PGP(a-13:0/i-13:0); enzyme: CDP-diacylglycerol--glycerol-3-phosphate 3-phosphatidyltransferase, mitochondrial (PGS1); EC 2.7.8.5
6. PGP(a-13:0/i-13:0) + Water => PG(a-13:0/i-13:0) + Phosphate; enzyme: Phosphatidylglycerophosphatase and protein-tyrosine phosphatase 1 (PTPMT1)
7. CDP-DG(i-24:0/a-15:0) + PG(a-13:0/i-13:0) => Cytidine monophosphate + CL(a-13:0/i-13:0/i-24:0/a-15:0); enzyme: Cardiolipin synthase (CRLS1)

Linked pathways:
Glycolysis via Dihydroxyacetone phosphate

References:
PMID 16678169, PMID 21173190, PMID 22409430, PMID 18238778, PMID 16460752, PMID 24549054, PMID 7772607, PMID 14702039, PMID 17974005